# Metabolic pathways - Bacillus subtilis subsp. subtilis BSP1 (part 5 of 8)
KEGG pathway bsl01100
Organism: Bacillus subtilis subsp. subtilis BSP1 (Prokaryotes > Bacteria > Bacilli > Bacillus)
Derived from the reference map by orthology, which does not show that the pathway is active here.

[C1-unit interconversion, prokaryotes (module M00140, partly present)]
1) Tetrahydrofolate <=> 5,10-Methylenetetrahydrofolate. 5,10-Methylenetetrahydrofolate + Glycine + H2O <=> Tetrahydrofolate + L-Serine (R00945, EC 2.1.2.1). Catalysed by glycine hydroxymethyltransferase: A7A1_1021.
2) 5,10-Methylenetetrahydrofolate <=> 5,10-Methenyltetrahydrofolate. 5,10-Methylenetetrahydrofolate + NADP+ <=> 5,10-Methenyltetrahydrofolate + NADPH (R01220, EC 1.5.1.5). Catalysed by methylenetetrahydrofolate dehydrogenase (NADP+) / methenyltetrahydrofolate cyclohydrolase: A7A1_3611.
3) 5,10-Methenyltetrahydrofolate <=> 10-Formyltetrahydrofolate. 5,10-Methenyltetrahydrofolate + H2O <=> 10-Formyltetrahydrofolate + H+ (R01655, EC 3.5.4.9). Catalysed by methylenetetrahydrofolate dehydrogenase (NADP+) / methenyltetrahydrofolate cyclohydrolase: A7A1_3611.
4) 10-Formyltetrahydrofolate <=> Tetrahydrofolate. Reaction R00943. No gene is listed for this step.

[Isoleucine biosynthesis, pyruvate => 2-oxobutanoate (module M00535, partly present)]
1) Pyruvate <=> (R)-2-Methylmalate. Reaction R07399. No gene is listed for this step.
2) (R)-2-Methylmalate <=> 2-Methylmaleate. (R)-2-Methylmalate <=> 2-Methylmaleate + H2O (R03896, EC 4.2.1.35). Catalysed by 3-isopropylmalate/(R)-2-methylmalate dehydratase large subunit: A7A1_0468; 3-isopropylmalate/(R)-2-methylmalate dehydratase small subunit: A7A1_0467.
3) 2-Methylmaleate <=> D-erythro-3-Methylmalate. 2-Methylmaleate + H2O <=> D-erythro-3-Methylmalate (R03898, EC 4.2.1.35). Catalysed by 3-isopropylmalate/(R)-2-methylmalate dehydratase large subunit: A7A1_0468; 3-isopropylmalate/(R)-2-methylmalate dehydratase small subunit: A7A1_0467.
4) D-erythro-3-Methylmalate <=> 2-Oxobutanoate. 2-Oxobutanoate + CO2 + NADH + H+ <=> D-erythro-3-Methylmalate + NAD+ (R00994, EC 1.1.1.85). Catalysed by 3-isopropylmalate dehydrogenase: A7A1_1594.

[Acylglycerol degradation (module M00098, partly present)]
1) Triacylglycerol <=> 1,2-Diacyl-sn-glycerol. Triacylglycerol + H2O <=> 1,2-Diacyl-sn-glycerol + Fatty acid (R02250, EC 3.1.1.3). Catalysed by triacylglycerol lipase: A7A1_0587, A7A1_1928.
2) 1,2-Diacyl-sn-glycerol <=> 1-Acylglycerol. 1,2-Diacyl-sn-glycerol + H2O <=> 1-Acylglycerol + Fatty acid (R02687, EC 3.1.1.3). Catalysed by triacylglycerol lipase: A7A1_0587, A7A1_1928.
3) 1-Acylglycerol <=> Glycerol. Reaction R01351. No gene is listed for this step.

[Glycogen degradation, glycogen => glucose-6P (module M00855, partly present)]
1) Starch <=> D-Glucose 1-phosphate. Starch + Orthophosphate <=> Amylose + D-Glucose 1-phosphate (R02111, EC 2.4.1.1). Catalysed by glycogen phosphorylase: A7A1_2140; pullulanase: A7A1_1682.
2) D-Glucose 1-phosphate <=> D-Glucose 6-phosphate (R08639, EC 5.4.2.2). Catalysed by phosphoglucomutase: A7A1_3796.

[Further reactions]
* Propenoyl-CoA <=> Propanoyl-CoA. Propanoyl-CoA + NADP+ <=> Propenoyl-CoA + NADPH + H+ (R00919, EC 1.3.1.-). Catalysed by acrylyl-CoA reductase (NADPH): A7A1_3702.
* Propanoyl-CoA <=> (S)-Methylmalonyl-CoA. ATP + Propanoyl-CoA + HCO3- <=> ADP + Orthophosphate + (S)-Methylmalonyl-CoA (R01859, EC 6.4.1.3). Catalysed by propionyl-CoA carboxylase beta subunit: A7A1_3651.
* (S)-Methylmalonyl-CoA <=> (R)-Methylmalonyl-CoA. (R)-Methylmalonyl-CoA <=> (S)-Methylmalonyl-CoA (R02765, EC 5.1.99.1). Catalysed by methylmalonyl-CoA/ethylmalonyl-CoA epimerase: A7A1_3650.
* Catechol <=> 2-Hydroxymuconate semialdehyde. Catechol + Oxygen <=> 2-Hydroxymuconate semialdehyde (R00816, EC 1.13.11.2). Catalysed by catechol 2,3-dioxygenase: A7A1_0594.
* 2-Hydroxymuconate <=> gamma-Oxalocrotonate (R03966, EC 5.3.2.6). Catalysed by 4-oxalocrotonate tautomerase: A7A1_0173.
* 4-Methylcatechol <=> 2-Hydroxy-5-methyl-cis,cis-muconic semialdehyde. 4-Methylcatechol + Oxygen <=> 2-Hydroxy-5-methyl-cis,cis-muconic semialdehyde (R05295, EC 1.13.11.2). Catalysed by catechol 2,3-dioxygenase: A7A1_0594.
* 2-Hydroxy-5-methyl-cis,cis-muconate <=> 2-Oxo-5-methyl-cis-muconate (R05389, EC 5.3.2.6). Catalysed by 4-oxalocrotonate tautomerase: A7A1_0173.
* 3-Oxo-OPC8-CoA <=> OPC6-CoA. OPC6-CoA + Acetyl-CoA <=> CoA + 3-Oxo-OPC8-CoA (R07891, EC 2.3.1.16). Catalysed by acetyl-CoA acyltransferase: A7A1_2501.
* 3-Oxo-OPC6-CoA <=> OPC4-CoA. OPC4-CoA + Acetyl-CoA <=> CoA + 3-Oxo-OPC6-CoA (R07895, EC 2.3.1.16). Catalysed by acetyl-CoA acyltransferase: A7A1_2501.
* 3-Oxo-OPC4-CoA <=> (+)-7-Isojasmonic acid CoA. (+)-7-Isojasmonic acid CoA + Acetyl-CoA <=> CoA + 3-Oxo-OPC4-CoA (R07899, EC 2.3.1.16). Catalysed by acetyl-CoA acyltransferase: A7A1_2501.
* Pyruvate <=> Oxaloacetate. ATP + Pyruvate + HCO3- <=> ADP + Orthophosphate + Oxaloacetate (R00344, EC 6.4.1.1). Catalysed by pyruvate carboxylase: A7A1_0540.
* (2S)-Ethylmalonyl-CoA <=> (2R)-Ethylmalonyl-CoA (R09979, EC 5.1.99.1). Catalysed by methylmalonyl-CoA/ethylmalonyl-CoA epimerase: A7A1_3650.
* 2-Oxoglutarate <=> L-Glutamate. L-Glutamate + NADP+ + H2O <=> 2-Oxoglutarate + Ammonia + NADPH + H+ (R00248, EC 1.4.1.13). Catalysed by glutamate synthase (NADPH) large chain: A7A1_2427; glutamate synthase (NADPH) small chain: A7A1_2426.
* D-Erythrose 4-phosphate + Glycerone phosphate <=> Sedoheptulose 1,7-bisphosphate. Sedoheptulose 1,7-bisphosphate <=> Glycerone phosphate + D-Erythrose 4-phosphate (R01829, EC 4.1.2.13). Catalysed by fructose-bisphosphate aldolase, class II: A7A1_2730.
* Geranylgeranyl diphosphate <=> Prephytoene diphosphate. 2 Geranylgeranyl diphosphate <=> Diphosphate + Prephytoene diphosphate (R02065, EC 2.5.1.32). Catalysed by 15-cis-phytoene synthase: A7A1_0897.
* Prephytoene diphosphate <=> 15-cis-Phytoene. Prephytoene diphosphate <=> Diphosphate + 15-cis-Phytoene (R04218, EC 2.5.1.32). Catalysed by 15-cis-phytoene synthase: A7A1_0897.
* trans-Anhydromevalonate 5-phosphate <=> Isopentenyl phosphate. trans-Anhydromevalonate 5-phosphate <=> Isopentenyl phosphate + CO2 (R12895, EC 4.1.1.126). Catalysed by flavin prenyltransferase: A7A1_2131.
* CTP + D-Ribitol 5-phosphate <=> CDP-ribitol. CTP + D-Ribitol 5-phosphate <=> Diphosphate + CDP-ribitol (R02921, EC 2.7.7.40). Catalysed by D-ribitol-5-phosphate cytidylyltransferase: A7A1_1143.
* 5-Aminopentanoate <=> 5-Oxopentanoate. 5-Aminopentanoate + 2-Oxoglutarate <=> 5-Oxopentanoate + L-Glutamate (R02274, EC 2.6.1.48). Catalysed by 4-aminobutyrate aminotransferase / (S)-3-amino-2-methylpropionate transaminase / 5-aminovalerate transaminase: A7A1_3088.
* 5-Oxopentanoate <=> Glutarate. 5-Oxopentanoate + NAD+ + H2O <=> Glutarate + NADH + H+ (R02401, EC 1.2.1.20). Catalysed by succinate-semialdehyde dehydrogenase / glutarate-semialdehyde dehydrogenase: A7A1_3087.
* L-Lysine <=> D-Lysine (R00460, EC 5.1.1.10). Catalysed by amino-acid racemase: A7A1_2662.
* Hydroxypyruvate <=> D-Glycerate. D-Glycerate + NAD+ <=> Hydroxypyruvate + NADH + H+ (R01388, EC 1.1.1.81). Catalysed by glyoxylate/hydroxypyruvate/2-ketogluconate reductase: A7A1_2688.
* D-Glycerate <=> 2-Phospho-D-glycerate. D-Glycerate + ATP <=> 2-Phospho-D-glycerate + ADP (R08572, EC 2.7.1.165). Catalysed by glycerate 2-kinase: A7A1_2400.
* Glycolate + Oxygen <=> Glyoxylate + Hydrogen peroxide (R00475, EC 1.1.3.15). Catalysed by glycolate dehydrogenase FAD-linked subunit: A7A1_3179; glycolate dehydrogenase iron-sulfur subunit: A7A1_3178.
* Hydroxypyruvate <=> D-Glycerate. D-Glycerate + NADP+ <=> Hydroxypyruvate + NADPH + H+ (R01392, EC 1.1.1.79, 1.1.1.81). Catalysed by glyoxylate/hydroxypyruvate/2-ketogluconate reductase: A7A1_2688.
* Uridine <=> alpha-D-Ribose 1-phosphate. Uridine + Orthophosphate <=> Uracil + alpha-D-Ribose 1-phosphate (R01876, EC 2.4.2.2). Catalysed by pyrimidine-nucleoside phosphorylase: A7A1_2001.
* 4-Hydroxy-3-polyprenylbenzoate <=> 2-Polyprenylphenol. 2-Polyprenylphenol + CO2 <=> 4-Hydroxy-3-polyprenylbenzoate (R04985, EC 4.1.1.98). Catalysed by flavin prenyltransferase: A7A1_2131.
* 2-Methoxy-6-all-trans-polyprenyl-1,4-benzoquinol <=> 5-Methoxy-2-methyl-3-(all-trans-polyprenyl)benzene-1,4-diol. S-Adenosyl-L-methionine + 2-Methoxy-6-all-trans-polyprenyl-1,4-benzoquinol <=> S-Adenosyl-L-homocysteine + 5-Methoxy-2-methyl-3-(all-trans-polyprenyl)benzene-1,4-diol (R09737, EC 2.1.1.201). Catalysed by demethylmenaquinone methyltransferase / 2-methoxy-6-polyprenyl-1,4-benzoquinol methylase: A7A1_2964.
* UDP-glucose <=> UDP-glucuronate. UDP-glucose + H2O + 2 NAD+ <=> UDP-glucuronate + 2 NADH + 2 H+ (R00286, EC 1.1.1.22). Catalysed by UDPglucose 6-dehydrogenase: A7A1_1095, A7A1_1168, A7A1_2148.
* Xylitol <=> D-Xylulose. Xylitol + NAD+ <=> D-Xylulose + NADH + H+ (R01896, EC 1.1.1.14). Catalysed by L-iditol 2-dehydrogenase: A7A1_0005.
* D-Xylulose <=> D-Xylulose 5-phosphate. ATP + D-Xylulose <=> ADP + D-Xylulose 5-phosphate (R01639, EC 2.7.1.17). Catalysed by xylulokinase: A7A1_3319.
* Cob(II)yrinate a,c diamide <=> Adenosyl cobyrinate a,c diamide. 2 ATP + 2 Cob(II)yrinate a,c diamide + [Reduced NADPH---hemoprotein reductase] <=> 2 Triphosphate + 2 Adenosyl cobyrinate a,c diamide + [Oxidized NADPH---hemoprotein reductase] (R12184, EC 2.5.1.17). Catalysed by cob(I)alamin adenosyltransferase: A7A1_2532.
* (3S)-3-Hydroxyadipyl-CoA <=> 3-Oxoadipyl-CoA. (3S)-3-Hydroxyadipyl-CoA + NAD+ <=> 3-Oxoadipyl-CoA + NADH + H+ (R06941, EC 1.1.1.157). Catalysed by 3-hydroxybutyryl-CoA dehydrogenase: A7A1_3626.
* 3-Oxoadipyl-CoA <=> Succinyl-CoA. Succinyl-CoA + Acetyl-CoA <=> CoA + 3-Oxoadipyl-CoA (R00829, EC 2.3.1.16). Catalysed by acetyl-CoA acyltransferase: A7A1_2501.
* D-Fructose 6-phosphate <=> D-Mannose 6-phosphate. D-Mannose 6-phosphate <=> D-Fructose 6-phosphate (R00772, EC 5.3.1.8). Catalysed by mannose-6-phosphate isomerase: A7A1_0034, A7A1_1138, A7A1_1391.
* Oxaloacetate <=> L-Aspartate. L-Aspartate + 2-Oxoglutarate <=> Oxaloacetate + L-Glutamate (R00355, EC 2.6.1.1). Catalysed by aspartate aminotransferase: A7A1_2926; aspartate aminotransferase: A7A1_3770.
* N-Acetyl-L-citrulline <=> L-Citrulline. N-Acetyl-L-citrulline + H2O <=> Acetate + L-Citrulline (R09107, EC 3.5.1.16). Catalysed by acetylornithine deacetylase: A7A1_2842.
* Anthraniloyl-CoA <=> 2-Methylquinolin-4-ol. Anthraniloyl-CoA + 2 Malonyl-CoA <=> 2-Methylquinolin-4-ol + 3 CO2 + 3 CoA (R12049, EC 2.3.1.-). Catalysed by acyl carrier protein: A7A1_3493.
* Indoleglycerol phosphate <=> Indole. Indoleglycerol phosphate <=> Indole + D-Glyceraldehyde 3-phosphate (R02340, EC 4.2.1.20). Catalysed by tryptophan synthase alpha chain: A7A1_2952; tryptophan synthase beta chain: A7A1_2953.
* Acetate <=> Acetyl-CoA. ATP + Acetate + CoA <=> AMP + Diphosphate + Acetyl-CoA (R00235, EC 6.2.1.1). Catalysed by acetyl-CoA synthetase: A7A1_0724, A7A1_1704.
* 5,10-Methylenetetrahydrofolate <=> 5-Methyltetrahydrofolate. 5-Methyltetrahydrofolate + NAD+ <=> 5,10-Methylenetetrahydrofolate + NADH + H+ (R07168, EC 1.5.1.54). Catalysed by methionine synthase / methylenetetrahydrofolate reductase (NADH): A7A1_0917.
* 2-Oxo-3-hydroxy-4-phosphobutanoate <=> O-Phospho-4-hydroxy-L-threonine. O-Phospho-4-hydroxy-L-threonine + 2-Oxoglutarate <=> 2-Oxo-3-hydroxy-4-phosphobutanoate + L-Glutamate (R05085, EC 2.6.1.52). Catalysed by phosphoserine aminotransferase: A7A1_3726.
* Thiamin monophosphate <=> Thiamine. Thiamin monophosphate + H2O <=> Thiamine + Orthophosphate (R02135, EC 3.1.3.1, 3.1.3.100). Catalysed by alkaline phosphatase: A7A1_1378, A7A1_3786; ribosome biogenesis GTPase / thiamine phosphate phosphatase: A7A1_3507.
* Thiamine <=> Thiamin diphosphate. ATP + Thiamine <=> AMP + Thiamin diphosphate (R00619, EC 2.7.6.2). Catalysed by thiamine pyrophosphokinase: A7A1_3505.
* 2-trans,6-trans-Farnesal <=> Farnesoic acid. 2-trans,6-trans-Farnesal + NAD+ + H2O <=> Farnesoic acid + NADH + H+ (R08146, EC 1.2.1.3). Catalysed by aldehyde dehydrogenase (NAD+): A7A1_0215, A7A1_1956, A7A1_2044, A7A1_2801.
* L-Threonine <=> 2-Oxobutanoate. L-Threonine <=> 2-Oxobutanoate + Ammonia (R00996, EC 4.3.1.19). Catalysed by threonine dehydratase: A7A1_2863.
* Pimelate <=> Pimeloyl-CoA. ATP + Pimelate + CoA <=> AMP + Diphosphate + Pimeloyl-CoA (R03209, EC 6.2.1.14). Catalysed by 6-carboxyhexanoate--CoA ligase: A7A1_1652.
* 7,8-Dihydroneopterin 3'-triphosphate <=> 6-Pyruvoyltetrahydropterin. 7,8-Dihydroneopterin 3'-triphosphate <=> 6-Pyruvoyltetrahydropterin + Triphosphate (R04286, EC 4.2.3.12). Catalysed by 6-pyruvoyltetrahydropterin/6-carboxytetrahydropterin synthase: A7A1_1517.
* Ammonia <=> L-Glutamine. ATP + L-Glutamate + Ammonia <=> ADP + Orthophosphate + L-Glutamine (R00253, EC 6.3.1.2). Catalysed by glutamine synthetase: A7A1_3335.
* L-Arginine <=> L-Ornithine + Urea. L-Arginine + H2O <=> L-Ornithine + Urea (R00551, EC 3.5.3.1). Catalysed by arginase: A7A1_0137.
* L-Tyrosine <=> 3-(4-Hydroxyphenyl)pyruvate. L-Tyrosine + H2O + Oxygen <=> 3-(4-Hydroxyphenyl)pyruvate + Ammonia + Hydrogen peroxide (R00729, EC 1.4.3.2). Catalysed by L-amino-acid oxidase: A7A1_2773.
* Propanoyl-CoA <=> Propenoyl-CoA. Electron-transferring flavoprotein + Propanoyl-CoA <=> Reduced electron-transferring flavoprotein + Propenoyl-CoA (R04432, EC 1.3.8.1). Catalysed by butyryl-CoA dehydrogenase: A7A1_2725.
* 3-Oxopropanoate <=> Acetyl-CoA. 3-Oxopropanoate + CoA + NAD+ <=> Acetyl-CoA + CO2 + NADH + H+ (R00705, EC 1.2.1.18, 1.2.1.27). Catalysed by malonate-semialdehyde dehydrogenase (acetylating) / methylmalonate-semialdehyde dehydrogenase: A7A1_1966.
* 3-Oxopropanoate <=> Acetyl-CoA. 3-Oxopropanoate + CoA + NADP+ <=> Acetyl-CoA + CO2 + NADPH + H+ (R00706, EC 1.2.1.18). Catalysed by malonate-semialdehyde dehydrogenase (acetylating) / methylmalonate-semialdehyde dehydrogenase: A7A1_1966.
* O-Phospho-L-homoserine <=> L-Threonine. O-Phospho-L-homoserine + H2O <=> L-Threonine + Orthophosphate (R01466, EC 4.2.3.1). Catalysed by threonine synthase: A7A1_2331.
* Reduced FMN <=> FMN. Reduced FMN + NAD+ <=> FMN + NADH + H+ (R05705, EC 1.5.1.39). Catalysed by FMN reductase [NAD(P)H]: A7A1_3092.
* L-Ribulose 5-phosphate <=> D-Xylulose 5-phosphate (R05850, EC 5.1.3.4). Catalysed by L-ribulose-5-phosphate 4-epimerase: A7A1_3169.
* Long-chain acyl-[acyl-carrier protein] <=> Pimeloyl-[acyl-carrier protein]. Long-chain acyl-[acyl-carrier protein] + 2 Reduced flavodoxin + 3 Oxygen <=> Pimeloyl-[acyl-carrier protein] + n-Alkanal + 2 Oxidized flavodoxin + 3 H2O (R10123, EC 1.14.14.46). Catalysed by pimeloyl-[acyl-carrier protein] synthase: A7A1_1657.
* Acetoacetate <=> (R)-3-Hydroxybutanoate. (R)-3-Hydroxybutanoate + NAD+ <=> Acetoacetate + NADH + H+ (R01361, EC 1.1.1.30). Catalysed by 3-hydroxybutyrate dehydrogenase: A7A1_2032.
* L-Serine <=> Pyruvate. L-Serine <=> Pyruvate + Ammonia (R00220, EC 4.3.1.17, 4.3.1.19). Catalysed by L-serine dehydratase: A7A1_3499, A7A1_3500; threonine dehydratase: A7A1_2863.
* 3-Aminopropanal <=> beta-Alanine. 3-Aminopropanal + NAD+ + H2O <=> beta-Alanine + NADH + H+ (R00904, EC 1.2.1.3). Catalysed by aldehyde dehydrogenase (NAD+): A7A1_0215, A7A1_1956, A7A1_2044, A7A1_2801.
* 8-Amino-7-(carboxyamino)nonanoate <=> Dethiobiotin. 8-Amino-7-(carboxyamino)nonanoate + ATP <=> Dethiobiotin + ADP + Orthophosphate (R12934, EC 6.3.3.3). Catalysed by dethiobiotin synthetase: A7A1_1655.
* D-Glucose 1-phosphate <=> CDP-glucose. CTP + D-Glucose 1-phosphate <=> Diphosphate + CDP-glucose (R00956, EC 2.7.7.33). Catalysed by glucose-1-phosphate cytidylyltransferase: A7A1_1770.
* Decaprenol phosphate + UDP-N-acetyl-D-glucosamine <=> GlcNAc-pyrophosphoryldecaprenol. UDP-N-acetyl-D-glucosamine + Decaprenol phosphate <=> UMP + GlcNAc-pyrophosphoryldecaprenol (R12075, EC 2.7.8.35). Catalysed by UDP-GlcNAc:undecaprenyl-phosphate/decaprenyl-phosphate GlcNAc-1-phosphate transferase: A7A1_1173.
* 1D-myo-Inositol 3-phosphate <=> myo-Inositol. 1D-myo-Inositol 3-phosphate + H2O <=> myo-Inositol + Orthophosphate (R01187, EC 3.1.3.25). Catalysed by myo-inositol-1(or 4)-monophosphatase: A7A1_0560.
* N4-Acetylaminobutanal <=> 4-Acetamidobutanoate. N4-Acetylaminobutanal + NAD+ + H2O <=> 4-Acetamidobutanoate + NADH + H+ (R05050, EC 1.2.1.3). Catalysed by aldehyde dehydrogenase (NAD+): A7A1_0215, A7A1_1956, A7A1_2044, A7A1_2801.
* 1-Acyl-sn-glycerol 3-phosphate <=> Phosphatidate. Phosphatidate + CoA <=> 1-Acyl-sn-glycerol 3-phosphate + Acyl-CoA (R02241, EC 2.3.1.51). Catalysed by 1-acyl-sn-glycerol-3-phosphate acyltransferase: A7A1_3773.
* [Lipoyl-carrier protein E2]-N6-octanoyl-L-lysine <=> Enzyme N6-(dihydrolipoyl)lysine. [Lipoyl-carrier protein E2]-N6-octanoyl-L-lysine + [Fe-S] cluster scaffold protein carrying a [4Fe-4S]2+ cluster + 2 S-Adenosyl-L-methionine + 2 Reduced [2Fe-2S] ferredoxin + 8 H+ <=> Enzyme N6-(dihydrolipoyl)lysine + [Fe-S] cluster scaffold protein + 2 Hydrogen sulfide + 4 Fe2+ + 2 L-Methionine + 2 5'-Deoxyadenosine + 2 Oxidized [2Fe-2S] ferredoxin (R12423, EC 2.8.1.8). Catalysed by lipoyl synthase: A7A1_2339.
* 2,5-Dioxopentanoate <=> 2-Oxoglutarate. 2,5-Dioxopentanoate + NADP+ + H2O <=> 2-Oxoglutarate + NADPH + H+ (R00264, EC 1.2.1.3). Catalysed by aldehyde dehydrogenase (NAD+): A7A1_0215, A7A1_1956, A7A1_2044, A7A1_2801.
* alpha-D-Glucose 6-phosphate <=> D-Glucose 1-phosphate. D-Glucose 1-phosphate <=> alpha-D-Glucose 6-phosphate (R00959, EC 5.4.2.2). Catalysed by phosphoglucomutase: A7A1_3796.
* Digalacturonate <=> D-Galacturonate. Digalacturonate + H2O <=> 2 D-Galacturonate (R07413, EC 3.2.1.67). Catalysed by galacturan 1,4-alpha-galacturonidase: A7A1_1757.
* L-Ornithine <=> D-Ornithine (R00672, EC 5.1.1.10). Catalysed by amino-acid racemase: A7A1_2662.
* L-Arogenate <=> L-Phenylalanine. L-Arogenate <=> L-Phenylalanine + H2O + CO2 (R00691, EC 4.2.1.51). Catalysed by prephenate dehydratase: A7A1_0431.
* L-Glutamate 5-semialdehyde <=> L-Glutamate. L-Glutamate 5-semialdehyde + NADP+ + H2O <=> L-Glutamate + NADPH + H+ (R13148, EC 1.2.1.88). Catalysed by 1-pyrroline-5-carboxylate dehydrogenase: A7A1_0197, A7A1_1877.
* Nitrate <=> Nitrite. Nitrate + Hydroquinone <=> Nitrite + Quinone + H2O (R09497, EC 1.7.5.1). Catalysed by nitrate reductase / nitrite oxidoreductase, alpha subunit: A7A1_0147; nitrate reductase / nitrite oxidoreductase, beta subunit: A7A1_0146; nitrate reductase gamma subunit: A7A1_0144.
* UDP-N-acetyl-alpha-D-glucosamine <=> UDP-N-acetyl-D-mannosamine (R00420, EC 5.1.3.14). Catalysed by UDP-N-acetylglucosamine 2-epimerase (non-hydrolysing): A7A1_1159.
* Hexadecanoic acid <=> Palmitoyl-CoA. ATP + Hexadecanoic acid + CoA <=> AMP + Palmitoyl-CoA + Diphosphate (R01280, EC 6.2.1.3). Catalysed by long-chain-fatty-acid---CoA ligase: A7A1_3191, A7A1_3707.
* D-Ribose 5-phosphate + D-Glyceraldehyde 3-phosphate + L-Glutamine <=> Pyridoxal phosphate. D-Ribose 5-phosphate + D-Glyceraldehyde 3-phosphate + L-Glutamine <=> Pyridoxal phosphate + L-Glutamate + 3 H2O + Orthophosphate (R10089, EC 4.3.3.6). Catalysed by pyridoxal 5'-phosphate synthase pdxS subunit: A7A1_1226; pyridoxal 5'-phosphate synthase pdxT subunit: A7A1_1227.
* 2-Oxoadipate <=> Glutaryl-CoA. 2-Oxoadipate + CoA + NAD+ <=> Glutaryl-CoA + CO2 + NADH + H+ (R01933, EC 1.2.1.-). Catalysed by dihydrolipoyl dehydrogenase: A7A1_0566, A7A1_0608, A7A1_3637; 2-oxoglutarate dehydrogenase E2 component (dihydrolipoamide succinyltransferase): A7A1_2806.
* Malonyl-[acyl-carrier protein] + Hexadecanoyl-[acp] <=> 3-Oxostearoyl-[acp]. Hexadecanoyl-[acp] + Malonyl-[acyl-carrier protein] <=> 3-Oxostearoyl-[acp] + Acyl-carrier protein + CO2 (R07762, EC 2.3.1.179). Catalysed by 3-oxoacyl-[acyl-carrier-protein] synthase II: A7A1_0951.
* 3-Oxostearoyl-[acp] <=> (3R)-3-Hydroxyoctadecanoyl-[acyl-carrier protein]. 3-Oxostearoyl-[acp] + NADPH + H+ <=> (3R)-3-Hydroxyoctadecanoyl-[acyl-carrier protein] + NADP+ (R07763, EC 1.1.1.100). Catalysed by 3-oxoacyl-[acyl-carrier protein] reductase: A7A1_0738, A7A1_2509, A7A1_3399, A7A1_3494.
* (3R)-3-Hydroxyoctadecanoyl-[acyl-carrier protein] <=> (2E)-Octadecenoyl-[acp]. (3R)-3-Hydroxyoctadecanoyl-[acyl-carrier protein] <=> (2E)-Octadecenoyl-[acp] + H2O (R07764, EC 2.3.1.-, 4.2.1.-). Catalysed by 3-hydroxyacyl-[acyl-carrier-protein] dehydratase: A7A1_1078.
* (2E)-Octadecenoyl-[acp] <=> Octadecanoyl-[acyl-carrier protein]. (2E)-Octadecenoyl-[acp] + NADH + H+ <=> Octadecanoyl-[acyl-carrier protein] + NAD+ (R07765, EC 1.3.1.9). Catalysed by enoyl-[acyl-carrier protein] reductase I: A7A1_0989.
* Octanoic acid <=> [Lipoyl-carrier protein E2]-N6-octanoyl-L-lysine. ATP + Octanoic acid + Lipoyl-carrier protein E2 <=> [Lipoyl-carrier protein E2]-N6-octanoyl-L-lysine + AMP + Diphosphate (R12429, EC 6.3.1.20). Catalysed by lipoate---protein ligase: A7A1_3709.
* Retinol <=> Retinal. Retinol + NAD+ <=> Retinal + NADH + H+ (R02124, EC 1.1.1.1). Catalysed by S-(hydroxymethyl)glutathione dehydrogenase / alcohol dehydrogenase: A7A1_0338.
* CoA <=> Acyl-carrier protein. CoA + Apo-[acyl-carrier protein] <=> Adenosine 3',5'-bisphosphate + Acyl-carrier protein (R01625, EC 2.7.8.7, 2.7.8.-). Catalysed by holo-[acyl-carrier protein] synthase: A7A1_1395; 4'-phosphopantetheinyl transferase: A7A1_2201.
* Butanoyl-CoA <=> Acetoacetyl-CoA. Butanoyl-CoA + Acetoacetate <=> Butanoic acid + Acetoacetyl-CoA (R01365, EC 2.8.3.9). Catalysed by acetate CoA/acetoacetate CoA-transferase alpha subunit: A7A1_2844; acetate CoA/acetoacetate CoA-transferase beta subunit: A7A1_2843.
* Acetoacetyl-CoA <=> Acetoacetate. Succinyl-CoA + Acetoacetate <=> Succinate + Acetoacetyl-CoA (R00410, EC 2.8.3.5). Catalysed by 3-oxoacid CoA-transferase subunit A: A7A1_2030; 3-oxoacid CoA-transferase subunit B: A7A1_2031.
* Acetoacetyl-CoA <=> Acetoacetate. Acetoacetyl-CoA + Acetate <=> Acetoacetate + Acetyl-CoA (R01359, EC 2.8.3.8). Catalysed by acetate CoA/acetoacetate CoA-transferase alpha subunit: A7A1_2844; acetate CoA/acetoacetate CoA-transferase beta subunit: A7A1_2843.
* Acetoacetyl-CoA <=> (S)-3-Hydroxybutanoyl-CoA. (S)-3-Hydroxybutanoyl-CoA + NADP+ <=> Acetoacetyl-CoA + NADPH + H+ (R01976, EC 1.1.1.157). Catalysed by 3-hydroxybutyryl-CoA dehydrogenase: A7A1_3626.
* 3-Oxopropanoate <=> beta-Alanine. beta-Alanine + 2-Oxoglutarate <=> 3-Oxopropanoate + L-Glutamate (R00908, EC 2.6.1.19). Catalysed by 4-aminobutyrate aminotransferase / (S)-3-amino-2-methylpropionate transaminase / 5-aminovalerate transaminase: A7A1_3088.
* Propanoyl-CoA <=> Propanoyl phosphate. Propanoyl-CoA + Orthophosphate <=> Propanoyl phosphate + CoA (R00921, EC 2.3.1.8). Catalysed by phosphate acetyltransferase: A7A1_0185.
* Propanoyl-CoA <=> 2-Methylacetoacetyl-CoA. Propanoyl-CoA + Acetyl-CoA <=> CoA + 2-Methylacetoacetyl-CoA (R00927, EC 2.3.1.16). Catalysed by acetyl-CoA acyltransferase: A7A1_2501.
* Propanoyl-CoA <=> Enzyme N6-(S-propyldihydrolipoyl)lysine. Propanoyl-CoA + Enzyme N6-(dihydrolipoyl)lysine <=> CoA + Enzyme N6-(S-propyldihydrolipoyl)lysine (R10998, EC 2.3.1.168). Catalysed by 2-oxoisovalerate dehydrogenase E2 component (dihydrolipoyl transacylase): A7A1_3640.
* Fumarate <=> L-Aspartate. L-Aspartate <=> Fumarate + Ammonia (R00490, EC 4.3.1.1). Catalysed by aspartate ammonia-lyase: A7A1_3051.
* L-Glutamate <=> L-Glutamine. L-Glutamine + H2O <=> L-Glutamate + Ammonia (R00256, EC 3.5.1.2, 6.3.5.5). Catalysed by glutaminase: A7A1_0544, A7A1_3239; carbamoyl-phosphate synthase large subunit: A7A1_0473, A7A1_0941; carbamoyl-phosphate synthase small subunit: A7A1_0474, A7A1_0940; phosphoribosylformylglycinamidine synthase subunit PurQ / glutaminase: A7A1_3112.
* 2-Oxoglutaramate <=> 2-Oxoglutarate. 2-Oxoglutaramate + H2O <=> 2-Oxoglutarate + Ammonia (R00269, EC 3.5.1.3). Catalysed by omega-amidase: A7A1_1501.
* L-Glutamate <=> D-Glutamate (R00260, EC 5.1.1.3). Catalysed by glutamate racemase: A7A1_0785, A7A1_1582.
* 2-Oxoglutarate <=> L-Glutamate. 2 L-Glutamate + NADP+ <=> L-Glutamine + 2-Oxoglutarate + NADPH + H+ (R00114, EC 1.4.1.13). Catalysed by glutamate synthase (NADPH) large chain: A7A1_2427; glutamate synthase (NADPH) small chain: A7A1_2426.
* L-Glutamate <=> (S)-1-Pyrroline-5-carboxylate. (S)-1-Pyrroline-5-carboxylate + NAD+ + 2 H2O <=> L-Glutamate + NADH + H+ (R00707, EC 1.2.1.88). Catalysed by 1-pyrroline-5-carboxylate dehydrogenase: A7A1_0197, A7A1_1877.
* 2-Oxoglutarate <=> L-Glutamate. L-Glutamate + NAD+ + H2O <=> 2-Oxoglutarate + Ammonia + NADH + H+ (R00243, EC 1.4.1.2). Catalysed by glutamate dehydrogenase: A7A1_0198, A7A1_2985.
* Glyoxylate <=> Glycolate. Glycolate + NADP+ <=> Glyoxylate + NADPH + H+ (R00465, EC 1.1.1.79). Catalysed by glyoxylate/hydroxypyruvate/2-ketogluconate reductase: A7A1_2688.
* (4R)-4-Hydroxy-2-oxoglutarate <=> L-erythro-4-Hydroxyglutamate. L-erythro-4-Hydroxyglutamate + 2-Oxoglutarate <=> (4R)-4-Hydroxy-2-oxoglutarate + L-Glutamate (R05052, EC 2.6.1.1). Catalysed by aspartate aminotransferase: A7A1_2926; aspartate aminotransferase: A7A1_3770.
* L-erythro-4-Hydroxyglutamate <=> L-1-Pyrroline-3-hydroxy-5-carboxylate. L-1-Pyrroline-3-hydroxy-5-carboxylate + NAD+ + 2 H2O <=> L-erythro-4-Hydroxyglutamate + NADH + H+ (R04444, EC 1.2.1.88). Catalysed by 1-pyrroline-5-carboxylate dehydrogenase: A7A1_0197, A7A1_1877.
* L-erythro-4-Hydroxyglutamate <=> L-1-Pyrroline-3-hydroxy-5-carboxylate. L-1-Pyrroline-3-hydroxy-5-carboxylate + NADP+ + 2 H2O <=> L-erythro-4-Hydroxyglutamate + NADPH + H+ (R04445, EC 1.2.1.88). Catalysed by 1-pyrroline-5-carboxylate dehydrogenase: A7A1_0197, A7A1_1877.
* L-erythro-4-Hydroxyglutamate <=> L-4-Hydroxyglutamate semialdehyde. L-erythro-4-Hydroxyglutamate + NADH + H+ <=> L-4-Hydroxyglutamate semialdehyde + NAD+ + H2O (R05051, EC 1.2.1.88). Catalysed by 1-pyrroline-5-carboxylate dehydrogenase: A7A1_0197, A7A1_1877.
* (4R)-4-Hydroxy-2-oxoglutarate <=> L-erythro-4-Hydroxyglutamate. D-Aspartate + (4R)-4-Hydroxy-2-oxoglutarate <=> Oxaloacetate + L-erythro-4-Hydroxyglutamate (R05053, EC 2.6.1.21). Catalysed by D-alanine transaminase: A7A1_3760.
* Glyoxylate <=> Glycolate. Glycolate + Acceptor <=> Glyoxylate + Reduced acceptor (R00476, EC 1.1.99.14). Catalysed by glycolate dehydrogenase FAD-linked subunit: A7A1_3179; glycolate dehydrogenase iron-sulfur subunit: A7A1_3178.
* Pyridoxine <=> Pyridoxine phosphate. ATP + Pyridoxine <=> ADP + Pyridoxine phosphate (R01909, EC 2.7.1.35). Catalysed by pyridoxine kinase: A7A1_0221.
* Glycine <=> L-2-Amino-3-oxobutanoic acid. Acetyl-CoA + Glycine <=> CoA + L-2-Amino-3-oxobutanoic acid (R00371, EC 2.3.1.29). Catalysed by glycine C-acetyltransferase: A7A1_3387.
* L-Threonine <=> L-2-Amino-3-oxobutanoic acid. L-Threonine + NAD+ <=> L-2-Amino-3-oxobutanoic acid + NADH + H+ (R01465, EC 1.1.1.103). Catalysed by threonine 3-dehydrogenase: A7A1_3388.
* Acetate <=> Acetyl adenylate. ATP + Acetate <=> Diphosphate + Acetyl adenylate (R00316, EC 6.2.1.1). Catalysed by acetyl-CoA synthetase: A7A1_0724, A7A1_1704.
* Acetyl adenylate <=> Acetyl-CoA. Acetyl adenylate + CoA <=> AMP + Acetyl-CoA (R00236, EC 6.2.1.1). Catalysed by acetyl-CoA synthetase: A7A1_0724, A7A1_1704.
* Acetaldehyde <=> Acetate. Acetaldehyde + NAD+ + H2O <=> Acetate + NADH + H+ (R00710, EC 1.2.1.3). Catalysed by aldehyde dehydrogenase (NAD+): A7A1_0215, A7A1_1956, A7A1_2044, A7A1_2801.
* Pyruvate <=> Acetyl phosphate. Pyruvate + Orthophosphate + Oxygen <=> Acetyl phosphate + Hydrogen peroxide + CO2 (R00207, EC 1.2.3.3). Catalysed by pyruvate oxidase: A7A1_1621.
* Acetyl phosphate <=> Acetate. Acetyl phosphate + H2O <=> Acetate + Orthophosphate (R00317, EC 3.6.1.7). Catalysed by acylphosphatase: A7A1_0649.
* Pyruvate <=> Acetyl-CoA. Pyruvate + CoA + NAD+ <=> Acetyl-CoA + CO2 + NADH + H+ (R00209, EC 1.2.1.104). Catalysed by pyruvate dehydrogenase E1 component subunit alpha: A7A1_0569; pyruvate dehydrogenase E1 component subunit beta: A7A1_0568; dihydrolipoyl dehydrogenase: A7A1_0566, A7A1_0608, A7A1_3637; pyruvate dehydrogenase E2 component (dihydrolipoyllysine-residue acetyltransferase): A7A1_0567, A7A1_0609.
* Pyruvate <=> (S)-Lactate. (S)-Lactate + NAD+ <=> Pyruvate + NADH + H+ (R00703, EC 1.1.1.27). Catalysed by L-lactate dehydrogenase: A7A1_1893.
